Fatty acid biosynthesis in Homo sapiens
Subsystem of blankName (saracardoso/Metabolic_Models), a genome-scale metabolic model of Homo sapiens. It holds 62 reactions and 22 genes.

reaction | equation | compartment | EC | gene rule | PMID
MAR00709 | H2O + palmitoyl-CoA -> CoA + H+ + palmitate | peroxisome | 3.1.2.2, 3.1.2.22 | ACOT7 or ACOT2 or PPT1 or BAAT or ACOT4 or ACOT1 or ACOT6 or PPT2 or EGFL8 | 10092594, 6151837 Closed in the default model.
MAR02172 | dodecanoyl-[ACP] + H2O -> [ACP] + H+ + lauric acid | cytosol | 3.1.2.14, 3.1.2.21 | OLAH or FASN | - Closed in the default model.
MAR02150 | [ACP] + acetyl-CoA -> acetyl-[ACP] + CoA | cytosol | 2.3.1.85 | FASN | 11750882, 4452359, 6137188, 7567999, 7834997, 8962082 Closed in the default model.
MAR02151 | [ACP] + malonyl-CoA -> CoA + malonyl-[ACP] | cytosol | 2.3.1.85, 2.3.1.39 | MCAT or FASN | 11750882, 12882974, 4452359, 6137188, 7567999, 7834997, 8962082 Closed in the default model.
3-Oxoacyl-Acp Synthase, Mitochondrial Polyunsaturated Fatty Acid Biosynthesis | H+ + hexadecanoyl-[ACP] + malonyl-[ACP] -> [ACP] + CO2 + 3-Oxostearoyl-ACP | cytosol | 2.3.1.85 | OXSM | 11750882, 4452359, 6137188, 7567999, 7834997, 8962082 Closed in the default model.
Fatty Acid Synthase Polyunsaturated Fatty Acid Biosynthesis | H+ + NADPH + 3-Oxostearoyl-ACP -> NADP+ + 3-Hydroxystearoyl-ACP | cytosol | 2.3.1.85 | FASN | 11750882, 4452359, 6137188, 7567999, 7834997, 8962082 Closed in the default model.
Fatty Acid Synthase Polyunsaturated Fatty Acid Biosynthesis | 3-Hydroxystearoyl-ACP -> H2O + (2E)-Octadecenoyl-ACP | cytosol | 2.3.1.85 | FASN | 7567999 Closed in the default model.
Fatty Acid Synthase Polyunsaturated Fatty Acid Biosynthesis | H+ + NADPH + (2E)-Octadecenoyl-ACP -> NADP+ + Stearoyl-ACP | cytosol | 2.3.1.85 | FASN | 7567999 Closed in the default model.
Oleoyl-Acp Hydrolase | H2O + Stearoyl-ACP -> [ACP] + H+ + stearate | cytosol | 2.3.1.85 | OLAH | 7567999 Closed in the default model.
MAR02177 | H2O + tetradecanoyl-[ACP] -> [ACP] + H+ + myristic acid | cytosol | 3.1.2.14, 2.3.1.85 | OLAH or FASN | - Closed in the default model.
MAR02182 | H2O + hexadecanoyl-[ACP] -> [ACP] + H+ + palmitate | cytosol | 3.1.2.14, 2.3.1.85 | OLAH or FASN | 7567999 Closed in the default model.
Fas180 | 3 H+ + malonyl-CoA + 2 NADPH + palmitate -> CO2 + CoA + H2O + 2 NADP+ + stearate | cytosol | 2.7.1.91 | - | 22041191
MAR02248 | H2O + tridecanoyl-[ACP] -> [ACP] + H+ + tridecylic acid | cytosol | 3.1.2.14, 2.3.1.85 | OLAH or FASN | - Closed in the default model.
MAR02253 | H2O + pentadecanoyl-[ACP] -> [ACP] + H+ + pentadecylic acid | cytosol | 3.1.2.14, 2.3.1.85 | OLAH or FASN | - Closed in the default model.
MAR02258 | H2O + heptadecanoyl-[ACP] -> [ACP] + H+ + margaric acid | cytosol | 3.1.2.14, 2.3.1.85 | OLAH or FASN | - Closed in the default model.
Fatty Acyl Coenzyme A Desaturase (N-C18:2CoA -> N-C18:3CoA) | H+ + linolenoyl-CoA + NADH + O2 -> (6Z,9Z,12Z,15Z)-octadecatetraenoyl-CoA + 2 H2O + NAD+ | cytosol | 1.14.19.1 | FADS2 | -
Fatty-Acyl Coenzyme A Elongation (N-C20:4CoA) | (6Z,9Z,12Z,15Z)-octadecatetraenoyl-CoA + 5 H+ + malonyl-CoA + 4 NADPH + O2 -> (8Z,11Z,14Z,17Z)-eicosatetraenoyl-CoA + CO2 + CoA + 3 H2O + 4 NADP+ | cytosol | 2.3.1.86 | ELOVL5 or ELOVL4 or ELOVL6 or ELOVL2 | 11138005, 15189125 Closed in the default model.
Fatty Acyl Coenzyme A Desaturase (N-C20:4CoA -> N-C20:5CoA) | (8Z,11Z,14Z,17Z)-eicosatetraenoyl-CoA + H+ + NADH + O2 -> (5Z,8Z,11Z,14Z,17Z)-eicosapentaenoyl-CoA + 2 H2O + NAD+ | cytosol | 1.14.19.1 | FADS1 | - Closed in the default model.
Fatty-Acyl Coenzyme A Elongation (N-C20:5CoA) | (5Z,8Z,11Z,14Z,17Z)-eicosapentaenoyl-CoA + 5 H+ + malonyl-CoA + 4 NADPH + O2 -> (7Z,10Z,13Z,16Z,19Z)-docosapentaenoyl-CoA + CO2 + CoA + 3 H2O + 4 NADP+ | cytosol | 2.3.1.86 | ELOVL5 or ELOVL4 or ELOVL6 or ELOVL2 | 11138005, 15189125 Closed in the default model.
Fatty Acyl Coenzyme A Desaturase (N-C18:2CoA -> N-C18:3CoA) | H+ + linoleoyl-CoA + NADH + O2 -> gamma-linolenoyl-CoA + 2 H2O + NAD+ | cytosol | 1.14.99.25 | FADS2 or FADS1 | -
Fatty-Acyl Coenzyme A Elongation (N-C18:3CoA) | gamma-linolenoyl-CoA + 5 H+ + malonyl-CoA + 4 NADPH + O2 -> CO2 + CoA + dihomo-gamma-linolenoyl-CoA + 3 H2O + 4 NADP+ | cytosol | 2.3.1.86 | ELOVL5 or ELOVL4 or ELOVL6 or ELOVL2 | 11138005, 15189125 Closed in the default model.
Fatty Acyl Coenzyme A Desaturase (N-C20:3CoA -> N-C20:4CoA) | dihomo-gamma-linolenoyl-CoA + H+ + NADH + O2 -> arachidonyl-CoA + 2 H2O + NAD+ | cytosol | 1.14.19.1 | FADS1 | - Closed in the default model.
Fatty-Acyl Coenzyme A Elongation (N-C20:4CoA) | arachidonyl-CoA + 5 H+ + malonyl-CoA + 4 NADPH + O2 -> (7Z,10Z,13Z,16Z)-docosatetraenoyl-CoA + CO2 + CoA + 3 H2O + 4 NADP+ | cytosol | 2.3.1.86 | ELOVL5 or ELOVL4 or ELOVL6 or ELOVL2 | 11138005, 15189125 Closed in the default model.
Fatty Acyl Coenzyme A Desaturase (N-C22:4CoA -> N-C22:5CoA) | H+ + NADH + O2 + (7Z,10Z,13Z,16Z)-docosatetraenoyl-CoA -> (4Z,7Z,10Z,13Z,16Z)-docosapentaenoyl-CoA + 2 H2O + NAD+ | peroxisome | 1.14.19.1 | - | -
Fatty Acyl Coenzyme A Desaturase (N-C22:5CoA -> N-C22:6CoA) | H+ + NADH + O2 + (7Z,10Z,13Z,16Z,19Z)-docosapentaenoyl-CoA -> (4Z,7Z,10Z,13Z,16Z,19Z)-docosahexaenoyl-CoA + 2 H2O + NAD+ | peroxisome | 1.14.19.1 | - | -
Fatty Acyl Coenzyme A Synthase (N-C8:0CoA), Lumped Reaction | acetyl-CoA + 9 H+ + 3 malonyl-CoA + 6 NADPH -> 3 CO2 + 3 CoA + 3 H2O + 6 NADP+ + octanoyl-CoA | cytosol | 2.3.1.86 | FASN | 11756679, 15507492, 2669958 Closed in the default model.
Fatty Acyl Coenzyme A Synthase (N-C10:0CoA) | 3 H+ + malonyl-CoA + 2 NADPH + octanoyl-CoA -> CO2 + CoA + decanoyl-CoA + H2O + 2 NADP+ | cytosol | 2.3.1.86 | - | 11756679, 15507492, 2669958 Closed in the default model.
Fatty-Acyl Coenzyme A Synthase (N-C12:0CoA) | decanoyl-CoA + 3 H+ + malonyl-CoA + 2 NADPH -> CO2 + CoA + H2O + lauroyl-CoA + 2 NADP+ | cytosol | 2.3.1.86 | - | 11756679, 15507492
Fatty-Acyl Coenzyme A Synthase (N-C14:0CoA) | 3 H+ + lauroyl-CoA + malonyl-CoA + 2 NADPH -> CO2 + CoA + H2O + myristoyl-CoA + 2 NADP+ | cytosol | 2.3.1.86 | - | 11756679, 15507492, 2669958 Closed in the default model.
Fatty-Acyl Coenzyme A Synthase (N-C16:0CoA) | 3 H+ + malonyl-CoA + myristoyl-CoA + 2 NADPH -> CO2 + CoA + H2O + 2 NADP+ + palmitoyl-CoA | cytosol | 2.3.1.86 | - | 11756679, 15507492, 2669958 Closed in the default model.
Palmitoyl Coenzyme A Desaturase (N-C16:0CoA -> N-C16:1CoA) | H+ + NADH + O2 + palmitoyl-CoA -> 2 H2O + NAD+ + palmitoleoyl-CoA | cytosol | 1.14.19.1 | SCD | 14967823
RE3241C | H+ + malonyl-CoA + palmitoleoyl-CoA -> CO2 + CoA + 3-Oxo-Cis-9-Octadecenoyl Coenzyme A | cytosol | 2.3.1.16 | ELOVL5 or ELOVL4 or ELOVL6 or ELOVL2 | 10970790 Closed in the default model.
RE3242C | H+ + NADPH + 3-Oxo-Cis-9-Octadecenoyl Coenzyme A -> NADP+ + 3(S)-Hydroxy-Cis-9-Octadecenoyl Coenzyme A | cytosol | 2.3.1.16 | - | 10970790 Closed in the default model.
RE3243C | 3(S)-Hydroxy-Cis-9-Octadecenoyl Coenzyme A -> H2O + Trans,Cis-2,9-Octadecadienoyl Coenzyme A | cytosol | 4.2.1.17 | - | 10970790, 11567032, 2114179 Closed in the default model.
RE3244C | H+ + NADPH + Trans,Cis-2,9-Octadecadienoyl Coenzyme A -> NADP+ + oleoyl-CoA | cytosol | 5.1.99.4 | - | 10970790 Closed in the default model.
Fatty Acyl Coenzyme A Desaturase (N-C18:1CoA -> N-C18:2CoA) | H+ + NADH + O2 + oleoyl-CoA -> (6Z,9Z)-octadecadienoyl-CoA + 2 H2O + NAD+ | cytosol | 1.14.99.25 | FADS2 | -
Fatty-Acyl Coenzyme A Synthase (N-C18:0CoA) | 3 H+ + malonyl-CoA + 2 NADPH + palmitoyl-CoA -> CO2 + CoA + H2O + 2 NADP+ + stearoyl-CoA | cytosol | 2.3.1.86 | - | 11756679, 15507492, 2669958 Closed in the default model.
Stearoyl Coenzyme A Desaturase (N-C18:0CoA -> N-C18:1CoA) | H+ + NADH + O2 + stearoyl-CoA -> 2 H2O + NAD+ + oleoyl-CoA | cytosol | 1.14.19.1 | SCD | 14967823
Stearoyl Coenzyme A Desaturase (N-C18:0CoA -> N-C18:1CoA) | H+ + NADH + O2 + stearoyl-CoA -> 2 H2O + NAD+ + 11-Octadecenoyl Coenzyme A | cytosol | 1.14.19.1 | SCD | 14967823
Fatty Acyl Coenzyme A Desaturase (N-C18:1CoA -> N-C18:2CoA) | H+ + NADH + O2 + 11-Octadecenoyl Coenzyme A -> (6Z,9Z)-octadecadienoyl-CoA + 2 H2O + NAD+ | cytosol | 1.14.19.1 | FADS2 | -
Stearoyl Coenzyme A Desaturase (N-C18:0CoA -> N-C18:1CoA) | H+ + NADH + O2 + stearoyl-CoA -> (2E)-octadecenoyl-CoA + 2 H2O + NAD+ | cytosol | 1.14.19.1 | SCD | 14967823
Fatty Acyl Coenzyme A Desaturase (N-C18:1CoA -> N-C18:2CoA) | (2E)-octadecenoyl-CoA + H+ + NADH + O2 -> (6Z,9Z)-octadecadienoyl-CoA + 2 H2O + NAD+ | cytosol | 1.14.99.25 | FADS2 | -
Desaturation of Myristic Acid to 9-Tetradecenoic Acid | H+ + myristoyl-CoA + NADH + O2 -> 2 H2O + NAD+ + Tetradecenoyl Coenzyme A (N-C14:1) | cytosol | 1.14.19.1 | FADS2 | -
B-Ketoacyl Synthetase (Palmitate, N-C16:0) | acetyl-CoA + 20 H+ + 7 malonyl-CoA + 14 NADPH -> 7 CO2 + 8 CoA + 6 H2O + 14 NADP+ + palmitate | cytosol | 2.3.1.85 | - | 11756679, 15507492, 2669958 Closed in the default model.
(3R)-3-Hydroxytetradecanoyl-[Acyl-Carrier-Protein]:NADP+ Oxidoreductase Fatty Acid Biosynthesis | HMA + NADP+ -> 3-oxotetradecanoyl-[ACP] + H+ + NADPH | cytosol | 2.3.1.85 | FASN | 11750882, 4452359, 6137188, 7567999, 7834997, 8962082 Closed in the default model.
RE0569E | H+ + malonyl-CoA + eicosanoyl-CoA -> CO2 + CoA + 3-oxodocosanoyl-CoA | extracellular | - | LOXL2 | 10479480 Closed in the default model.
RE3241R | H+ + malonyl-CoA + palmitoleoyl-CoA -> CO2 + CoA + 3-Oxo-Cis-9-Octadecenoyl Coenzyme A | endoplasmic reticulum | 2.3.1.16 | ELOVL5 or ELOVL1 or ELOVL6 or ELOVL2 | 10970790
RE3242R | H+ + NADPH + 3-Oxo-Cis-9-Octadecenoyl Coenzyme A <-> NADP+ + 3(S)-Hydroxy-Cis-9-Octadecenoyl Coenzyme A | endoplasmic reticulum | 4.2.1.17 | ELOVL1 | 10970790
RE3243R | 3(S)-Hydroxy-Cis-9-Octadecenoyl Coenzyme A <-> H2O + Trans,Cis-2,9-Octadecadienoyl Coenzyme A | endoplasmic reticulum | 4.2.1.17 | ELOVL1 | 10970790, 11567032, 2114179
RE3244R | H+ + NADPH + Trans,Cis-2,9-Octadecadienoyl Coenzyme A <-> NADP+ + oleoyl-CoA | endoplasmic reticulum | - | ELOVL1 | 10970790
RE3224R | H+ + malonyl-CoA + oleoyl-CoA -> CO2 + CoA + 3-oxo-11-cis-eicosenoyl-CoA | endoplasmic reticulum | - | ELOVL5 or ELOVL1 or ELOVL6 or ELOVL2 | 10970790
RE3227R | H+ + NADPH + 3-oxo-11-cis-eicosenoyl-CoA <-> NADP+ + 3(S)-hydroxy-11-cis-eicosenoyl-CoA | endoplasmic reticulum | - | ELOVL1 | 10970790
RE3228R | 3(S)-hydroxy-11-cis-eicosenoyl-CoA <-> H2O + trans,cis-2,11-eicosadienoyl-CoA | endoplasmic reticulum | - | ELOVL1 | 10970790
RE3229R | H+ + NADPH + trans,cis-2,11-eicosadienoyl-CoA <-> (11Z)-eicosenoyl-CoA + NADP+ | endoplasmic reticulum | - | ELOVL1 | 10970790
RE3225R | (11Z)-eicosenoyl-CoA + H+ + malonyl-CoA -> CO2 + CoA + 3-oxo-13cis-docosenoyl-CoA | endoplasmic reticulum | - | ELOVL5 or ELOVL1 or ELOVL6 or ELOVL2 | 10970790
RE3230R | H+ + NADPH + 3-oxo-13cis-docosenoyl-CoA <-> NADP+ + 3(S)-hydroxy-13-cis-docosenoyl-CoA | endoplasmic reticulum | - | ELOVL1 | 10970790
RE3231R | 3(S)-hydroxy-13-cis-docosenoyl-CoA <-> H2O + trans,cis-2,13-docosadienoyl-CoA | endoplasmic reticulum | - | ELOVL1 | 10970790
RE3232R | H+ + NADPH + trans,cis-2,13-docosadienoyl-CoA <-> (13Z)-docosenoyl-CoA + NADP+ | endoplasmic reticulum | - | ELOVL1 | 10970790
RE3226R | (13Z)-docosenoyl-CoA + H+ + malonyl-CoA -> CO2 + CoA + 3-oxo-cis-15-tetracosaenoyl-CoA | endoplasmic reticulum | - | ELOVL5 or ELOVL1 or ELOVL6 or ELOVL2 | 10970790
RE3234R | H+ + NADPH + 3-oxo-cis-15-tetracosaenoyl-CoA <-> NADP+ + 3(S)-hydroxy-cis-15-tetracosaenoyl-CoA | endoplasmic reticulum | 1.1.1.35 | ELOVL1 | 10970790
RE3235R | 3(S)-hydroxy-cis-15-tetracosaenoyl-CoA <-> H2O + trans,cis-2,15-tetracosadienoyl-CoA | endoplasmic reticulum | 1.1.1.35 | ELOVL1 | 10970790
RE3236R | H+ + NADPH + trans,cis-2,15-tetracosadienoyl-CoA <-> (15Z)-tetracosenoyl-CoA + NADP+ | endoplasmic reticulum | - | ELOVL1 | 10970790

Genes: ACOT7, ACOT2, PPT1, BAAT, ACOT4, ACOT1, ACOT6, PPT2, EGFL8, FASN, MCAT, OLAH, SCD, FADS2, FADS1, ELOVL5, ELOVL4, ELOVL6, ELOVL2, OXSM, LOXL2, ELOVL1